De Novo Triacylglycerol Biosynthesis TG(20:1(11Z)/20:0/20:1(11Z)) (SMP0022630, PW023505)

Organism: Homo sapiens
Category: Metabolite Pathway / Metabolic

Description
A triglyceride (TG, triacylglycerol, TAG, or triacylglyceride) is an ester derived from glycerol and three fatty acids. Triglycerides are the main constituents of body fat in humans and other animals, as well as vegetable fat. They are also present in the blood to enable the bidirectional transference of adipose fat and blood glucose from the liver, and are a major component of human skin oils. (Wikipedia) De novo biosynthesis of triglycerides is also known as the phosphatidic acid pathway, and it is mainly associated with the liver and adipose tissue. All membrane-localized enzymes are coloured dark green in the image. First, dihydroxyacetone phosphate (or glycerone phosphate) from glycolysis is used by the cytosolic enzyme glycerol-3-phosphate dehydrogenase [NAD(+)] to synthesize sn-glycerol 3-phosphate. Second, the mitochondrial outer membrane enzyme glycerol-3-phosphate acyltransferase esterifies an acyl-group to the sn-1 position of sn-glycerol 3-phosphate to form 1-acyl-sn-glycerol 3-phosphate (lysophosphatidic acid or LPA). The next three steps are localized to the endoplasmic reticulum membrane. The enzyme 1-acyl-sn-glycerol-3-phosphate acyltransferase converts LPA into phosphatidic acid (1,2-diacyl-sn-glycerol 3-phosphate) by esterifying an acyl-group to the sn-2 position of the glycerol backbone. Next, magnesium-dependent phosphatidate phosphatase catalyzes the conversion of phosphatidic acid into diacylglycerol. Last, the enzyme diacylglycerol O-acyltransferase synthesizes triacylglycerol from diacylglycerol and a fatty acyl-CoA.

Proteins
Glycerol-3-phosphate acyltransferase 1, mitochondrial (GPAM, Q9HCL2); Glycerol-3-phosphate dehydrogenase [NAD(+)], cytoplasmic (GPD1, P21695); 1-acyl-sn-glycerol-3-phosphate acyltransferase alpha (AGPAT1, Q99943); Diacylglycerol O-acyltransferase 1 (DGAT1, O75907); Phosphatidate phosphatase LPIN1 (LPIN1, Q14693)

Metabolites
Coenzyme A; DG(20:1(11Z)/20:0/0:0); Dihydroxyacetone phosphate; Eicosanoyl-CoA; Glycerol 3-phosphate; Gondoyl-CoA; Hydrogen Ion; LPA(20:1(11Z)/0:0); NAD; NADH; PA(20:1(11Z)/20:0); Phosphate; TG(20:1(11Z)/20:0/20:1(11Z)); Water

Steps
1. NADH + Dihydroxyacetone phosphate + Hydrogen Ion => NAD + Glycerol 3-phosphate; catalysed by Glycerol-3-phosphate dehydrogenase [NAD(+)], cytoplasmic (GPD1)
2. Gondoyl-CoA + Glycerol 3-phosphate => Coenzyme A + LPA(20:1(11Z)/0:0); catalysed by Glycerol-3-phosphate acyltransferase 1, mitochondrial (GPAM)
3. Eicosanoyl-CoA + LPA(20:1(11Z)/0:0) => Coenzyme A + PA(20:1(11Z)/20:0); catalysed by 1-acyl-sn-glycerol-3-phosphate acyltransferase alpha (AGPAT1)
4. Water + PA(20:1(11Z)/20:0) => Phosphate + DG(20:1(11Z)/20:0/0:0); catalysed by Phosphatidate phosphatase LPIN1 (LPIN1)
5. Gondoyl-CoA + DG(20:1(11Z)/20:0/0:0) => Coenzyme A + TG(20:1(11Z)/20:0/20:1(11Z)); catalysed by Diacylglycerol O-acyltransferase 1 (DGAT1)

Linked pathways
Glycolysis via Dihydroxyacetone phosphate

References
PMID 18238778, PMID 21873652, PMID 16214399, PMID 8944226, PMID 24549054, PMID 7772607, PMID 14702039, PMID 17974005